Glycolysis/gluconeogenesis in Escherichia coli TW00353
Subsystem of AGORA2 Escherichia coli TW00353, a genome-scale metabolic model of Escherichia coli TW00353, version 2.01. It holds 33 reactions and 42 genes.

1. 6-phospho-beta-glucosidase (6PHBG), EC 3.2.1.86
   H2O + Salicin 6-phosphate -> 2-(Hydroxymethyl)phenol + D-Glucose 6-phosphate  (cytosol)
   Genes: BD92_RS08040 or BD92_RS03635

2. alpha-D-Glucose 6-phosphate ketol-isomerase (G6PI), EC 5.3.1.9
   D-Glucose 6-phosphate <-> beta-D-glucose 6-phosphate  (cytosol)
   Genes: BD92_RS02150

3. beta-D-Glucose 6-phosphate ketol-isomerase (G6PI3), EC 5.3.1.9
   beta-D-glucose 6-phosphate <-> D-Fructose 6-phosphate  (cytosol)
   Genes: BD92_RS02150

4. Phosphofructokinase (PFK), EC 2.7.1.11
   ATP + D-Fructose 6-phosphate -> ADP + D-Fructose 1,6-bisphosphate + H+  (cytosol)
   Genes: 1005564.3.2035_23.peg or 1005564.3.4461_22.peg

5. Fructose-Bisphosphate Aldolase (FBA), EC 4.1.2.13
   D-Fructose 1,6-bisphosphate <-> Dihydroxyacetone phosphate + Glyceraldehyde 3-phosphate  (cytosol)
   Genes: 1005564.3.2466_4.peg or 1005564.3.3314_5.peg

6. Triose-Phosphate Isomerase (TPI), EC 5.3.1.1
   Dihydroxyacetone phosphate <-> Glyceraldehyde 3-phosphate  (cytosol)
   Genes: 1005564.3.4465_45.peg

7. Glyceraldehyde-3-Phosphate Dehydrogenase (GAPD), EC 1.2.1.12, 1.2.1.59
   Glyceraldehyde 3-phosphate + NAD+ + phosphate <-> 3-Phospho-D-glyceroyl phosphate + H+ + NADH  (cytosol)
   Genes: BD92_RS15225 or BD92_RS13590

8. Acylphosphatase (ACYP), EC 3.6.1.7
   3-Phospho-D-glyceroyl phosphate + H2O -> 3-Phospho-D-glycerate + H+ + phosphate  (cytosol)
   Genes: BD92_RS17690

9. Phosphoglycerate Kinase (PGK), EC 2.7.2.3
   3-Phospho-D-glycerate + ATP <-> 3-Phospho-D-glyceroyl phosphate + ADP  (cytosol)
   Genes: 1005564.3.3315_30.peg

10. Phosphoglycerate Mutase (PGM), EC 5.4.2.1, 5.4.2.11, 5.4.2.12
   D-Glycerate 2-phosphate <-> 3-Phospho-D-glycerate  (cytosol)
   Genes: 1005564.3.4129_34.peg or 1005564.3.4924_33.peg or 1005564.3.917_33.peg

11. Fructose-Bisphosphatase (FBP), EC 3.1.3.11
   D-Fructose 1,6-bisphosphate + H2O -> D-Fructose 6-phosphate + phosphate  (cytosol)
   Genes: 1005564.3.3319_10.peg or 1005564.3.4471_10.peg or 1005564.3.4778_8.peg

12. Glucose-6-Phosphate Isomerase (PGI), EC 5.3.1.9
   D-Glucose 6-phosphate <-> D-Fructose 6-phosphate  (cytosol)
   Genes: 1005564.3.4572_27.peg

13. phosphoglucomutase (PGMT2), EC 5.4.2.2
   beta D-Glucose 1-phosphate <-> beta-D-glucose 6-phosphate  (cytosol)
   Genes: BD92_RS15560

14. Phosphoglucomutase (PGMT), EC 5.4.2.2, 5.4.2.5, 5.4.2.8
   D-Glucose 1-phosphate <-> D-Glucose 6-phosphate  (cytosol)
   Genes: BD92_RS19245

15. Salicin 6 phosphate glucohydrolase (6PHBG2), EC 3.2.1.86
   H2O + Salicin 6-phosphate -> 2-(Hydroxymethyl)phenol + beta-D-glucose 6-phosphate  (cytosol)
   Genes: BD92_RS08940 or (BD92_RS08040 or BD92_RS03635)

16. Arbutin 6-phosphate glucohydrolase (AB6PGH), EC 3.2.1.86
   Arbutin 6-phosphate + H2O -> D-Glucose 6-phosphate + Hydroquinone  (cytosol)
   Genes: BD92_RS08040 or BD92_RS03635

17. Arbutin 6-phosphate glucohydrolase (AB6PGH2), EC 3.2.1.86
   Arbutin 6-phosphate + H2O -> beta-D-glucose 6-phosphate + Hydroquinone  (cytosol)
   Genes: BD92_RS08940 or (BD92_RS03635 or BD92_RS08040)

18. Acetyl Coenzyme A Synthetase (ACS), EC 6.2.1.1
   Acetate + ATP + CoA -> Acetyl-CoA + AMP + Diphosphate  (cytosol)
   Genes: BD92_RS01930

19. pyruvate dehydrogenase (dihydrolipoamide) reversible (PDHbr), EC 2.3.1.12
   S-Acetyldihydrolipoamide + CoA <-> Acetyl-CoA + dihydrolipoamide  (cytosol)
   Genes: BD92_RS21915

20. pyruvate dehydrogenase (dihydrolipoamide dehydrogenase) (PDHc), EC 1.8.1.4
   dihydrolipoamide + NAD+ -> H+ + lipoamide + NADH  (cytosol)
   Genes: BD92_RS21910 or BD92_RS21910 or BD92_RS20930

21. alcohol dehydrogenase (ethanol) (ALCD2x), EC 1.1.1.1, 1.1.1.71
   Ethanol + NAD+ <-> Acetaldehyde + H+ + NADH  (cytosol)
   Genes: BD92_RS04505 or BD92_RS21270 or BD92_RS01100 or BD92_RS15945 or BD92_RS20835

22. 6-phospho-beta-glucosidase (BGLA1), EC 3.2.1.86
   6-Phospho-beta-D-glucosyl-(1,4)-D-glucose + H2O -> D-Glucose 6-phosphate + D-glucose  (cytosol)
   Genes: BD92_RS08040 or BD92_RS03635

23. aldose 1-epimerase (glucose), reversible (GALM1r), EC 5.1.3.3
   beta D-glucose <-> D-glucose  (cytosol)
   Genes: BD92_RS18905

24. Hexokinase (D-Glucose:ATP) (HEX1), EC 2.7.1.1, 2.7.1.2
   ATP + D-glucose -> ADP + D-Glucose 6-phosphate + H+  (cytosol)
   Genes: BD92_RS10435

25. Enolase (ENO), EC 4.2.1.11
   D-Glycerate 2-phosphate <-> H2O + Phosphoenolpyruvate  (cytosol)
   Genes: 1005564.3.3154_3.peg

26. Pyruvate Kinase (PYK), EC 2.7.1.40
   ADP + H+ + Phosphoenolpyruvate -> ATP + Pyruvate  (cytosol)
   Genes: 1005564.3.1987_36.peg or 1005564.3.2176_36.peg

27. L-Lactate Dehydrogenase (LDH_L), EC 1.1.1.27
   L-lactate + NAD+ <-> H+ + NADH + Pyruvate  (cytosol)
   Genes: BD92_RS04230

28. phosphoenolpyruvate synthase (PPS), EC 2.7.9.2
   ATP + H2O + Pyruvate -> AMP + 2 H+ + Phosphoenolpyruvate + phosphate  (cytosol)
   Genes: BD92_RS13965

29. fructose-1-phosphate kinase (FRUK), EC 2.7.1.56
   ATP + D-Fructose 1-phosphate -> ADP + D-Fructose 1,6-bisphosphate + H+  (cytosol)
   Genes: unknown gene and BD92_RS11420

30. Glucose-1-phosphatase, irreversible (G1PPi)
   D-Glucose 1-phosphate + H2O -> D-glucose + phosphate  (cytosol)
   Genes: BD92_RS17425

31. glucose-1-phosphate adenylyltransferase (GLGC), EC 2.7.7.27
   ATP + D-Glucose 1-phosphate + H+ -> ADP alpha-D-glucoside(2-) + Diphosphate  (cytosol)
   Genes: unknown gene and BD92_RS05295

32. ATPD-glucose 6-phosphotransferase (HEXb), EC 2.7.1.1
   ATP + beta D-glucose -> ADP + beta-D-glucose 6-phosphate + H+  (cytosol)
   Genes: BD92_RS10435

33. Phosphofructokinase (PFK_2), EC 2.7.1.11
   ATP + D-Tagatose 6-phosphate -> ADP + H+ + D-Tagatose 1,6-biphosphate  (cytosol)
   Genes: (unknown gene and BD92_RS11420) or BD92_RS02650

Genes: BD92_RS08040, BD92_RS03635, BD92_RS08940, BD92_RS01930, BD92_RS17690, BD92_RS04505, BD92_RS21270, BD92_RS01100, BD92_RS15945, BD92_RS20835, 1005564.3.3154_3.peg, 1005564.3.2466_4.peg, 1005564.3.3314_5.peg, 1005564.3.3319_10.peg, 1005564.3.4471_10.peg, 1005564.3.4778_8.peg, BD92_RS11420, BD92_RS17425, BD92_RS02150, BD92_RS18905, BD92_RS15225, BD92_RS13590, BD92_RS05295, BD92_RS10435, BD92_RS04230, BD92_RS21915, BD92_RS21910, BD92_RS20930, 1005564.3.2035_23.peg, 1005564.3.4461_22.peg, BD92_RS02650, 1005564.3.4572_27.peg, 1005564.3.3315_30.peg, 1005564.3.4129_34.peg, 1005564.3.4924_33.peg, 1005564.3.917_33.peg, BD92_RS19245, BD92_RS15560, BD92_RS13965, 1005564.3.1987_36.peg, 1005564.3.2176_36.peg, 1005564.3.4465_45.peg